Pathway: Ether lipid metabolism - Salmonella enterica subsp. enterica serovar Cubana
KEGG pathway seec00565
Organism: Salmonella enterica subsp. enterica serovar Cubana (Prokaryotes > Bacteria > Enterobacteria > Salmonella)
Genes are placed on KEGG's reference pathway by orthology. The organism may not use every step.
Class: Metabolism > Lipid metabolism

## Reactions
O-1-Alk-1-enyl-2-acyl-sn-glycero-3-phosphoethanolamine => 1-(1-Alkenyl)-sn-glycero-3-phosphoethanolamine. O-1-Alk-1-enyl-2-acyl-sn-glycero-3-phosphoethanolamine + H2O <=> 1-(1-Alkenyl)-sn-glycero-3-phosphoethanolamine + Carboxylate (R07379, EC 3.1.1.4). Catalysed by phospholipase A1/A2: CFSAN002050_02665.
1-Radyl-2-acyl-sn-glycero-3-phosphocholine => 1-Organyl-2-lyso-sn-glycero-3-phosphocholine. 1-Radyl-2-acyl-sn-glycero-3-phosphocholine + H2O <=> 1-Organyl-2-lyso-sn-glycero-3-phosphocholine + Carboxylate (R07387, EC 3.1.1.4). Catalysed by phospholipase A1/A2: CFSAN002050_02665.
